Terpenoid backbone biosynthesis in Thalassospira xiamenensis M-5 = DSM 17429
Subsystem of KBase model GCF_000300235.2, a genome-scale metabolic model of Thalassospira xiamenensis M-5 = DSM 17429. It holds 12 reactions and 6 genes.
The model file names no subsystems; reactions are grouped by the subsystem or pathway that their identifiers have in BiGG, VMH, KEGG or MetaCyc, so a group may be only a fragment of its pathway.

- NADPH + H+ + 1-Hydroxy-2-methyl-2-butenyl 4-diphosphate -> H2O + NADP + DMAPP in the cytosol. dimethyallyl diphosphate:NADP+ oxidoreductase (EC 1.17.1.2), encoded by ispH [TH3_RS17835].
- Isopentenyldiphosphate + DMAPP -> PPi + H+ + Geranyldiphosphate in the cytosol. Dimethylallyl-diphosphate:isopentenyl-diphosphate (EC 2.5.1.1), encoded by TH3_RS06635.
- Isopentenyldiphosphate + Geranyldiphosphate -> PPi + H+ + Farnesyldiphosphate in the cytosol. Geranyl-diphosphate:isopentenyl-diphosphate geranyltrans-transferase (EC 2.5.1.10), encoded by TH3_RS06635.
- 8 Isopentenyldiphosphate + Farnesyldiphosphate <-> 8 PPi + 8 H+ + Bactoprenyl diphosphate in the cytosol. Undecaprenyl diphosphate synthase (EC 2.5.1.31), encoded by TH3_RS10580.
- 3 Isopentenyldiphosphate + Farnesyldiphosphate -> 3 PPi + 3 H+ + all-trans-Hexaprenyl diphosphate in the cytosol. (2E,6E)-farnesyl-diphosphate:isopentenyl-diphosphate farnesyltranstransferase (adding 3 isopentenyl units) (EC 2.5.1.83), no gene assigned.
- NADP + 2-C-methyl-D-erythritol4-phosphate <-> NADPH + H+ + 1-deoxy-D-xylulose5-phosphate in the cytosol. 1-Deoxy-D-xylulose-5-phosphate isomeroreductase (EC 1.1.1.267), encoded by TH3_RS10570.
- NADH + H+ + 1-Hydroxy-2-methyl-2-butenyl 4-diphosphate -> H2O + NAD + DMAPP in the cytosol. 1-hydroxy-2-methyl-2-(E)-butenyl 4-diphosphate reductase (dmpp) (EC 1.17.1.2), encoded by ispH [TH3_RS17835].
- NADH + H+ + 1-Hydroxy-2-methyl-2-butenyl 4-diphosphate -> H2O + NAD + Isopentenyldiphosphate in the cytosol. isopentenyl-diphosphate:NAD+ oxidoreductase (EC 1.17.1.2), encoded by ispH [TH3_RS17835].
- CTP + 2-C-methyl-D-erythritol4-phosphate <-> PPi + 4--cytidine5-diphospho-2-C-methyl-D-erythritol in the cytosol. CTP: 2-C-Methyl-D-erythritol 4-phosphate cytidylyltransferase (EC 2.7.7.60), encoded by TH3_RS10020.
- ATP + 4--cytidine5-diphospho-2-C-methyl-D-erythritol <-> ADP + H+ + 2-phospho-4--cytidine5-diphospho-2-C-methyl-D-erythritol in the cytosol. ATP:4-(Cytidine 5'-diphospho)-2-C-methyl-D-erythritol 2-phosphotransferase (EC 2.7.1.148), encoded by TH3_RS17625.
- 2-phospho-4--cytidine5-diphospho-2-C-methyl-D-erythritol <-> CMP + 2-C-methyl-D-erythritol2-4-cyclodiphosphate in the cytosol. 2-Phospho-4-(cytidine 5'-diphospho)-2-C-methyl-D-erythritol CMP-lyase (cyclizing) (EC 4.6.1.12), encoded by TH3_RS10020.
- NADPH + H+ + 1-Hydroxy-2-methyl-2-butenyl 4-diphosphate -> H2O + NADP + Isopentenyldiphosphate in the cytosol. isopentenyl-diphosphate:NAD(P)+ oxidoreductase (EC 1.17.1.2), encoded by ispH [TH3_RS17835].